Path2Models BMID000000140645: Histidine metabolism
Organism: Bacillus pumilus (strain SAFR-032)
12 reactions and 23 genes.
The model assigns no subsystems; reactions are grouped by the KEGG pathway of their KEGG reaction, so a group may be only a fragment of its pathway. Arrows are two-way because the pipeline did not curate directions.

1. 1-(5-phospho-D-ribosyl)-ATP:diphosphate phospho-alpha-D-ribosyl-transferase (MNXR55088_i), EC 2.4.2.17
   ATP + 5-phosphoribosyl diphosphate <=> diphosphate(3-) + 1-(5-phospho-D-ribosyl)-ATP  (intracellular)
   Genes: hisG [BPUM_3127] or BPUM_RS15565 [BPUM_3128] or MetaCyc_GH6N_3210_MONOMER or MetaCyc_GH6N_3209_MONOMER

2. Phosphoribosyl-ATP pyrophosphohydrolase (MNXR4426_i), EC 3.6.1.31
   H(+) + diphosphate(3-) + 1-(5-phosphoribosyl)-5'-AMP <=> 1-(5-phospho-D-ribosyl)-ATP + H2O  (intracellular)
   Genes: hisIE [BPUM_3121] or MetaCyc_GH6N_3203_MONOMER

3. 5-Amino-2-oxopentanoate:2-oxoglutarate aminotransferase (MNXR31722_i), EC 2.6.1.9
   3-(imidazol-4-yl)-2-oxopropyl phosphate(2-) + L-glutamate <=> L-histidinol phosphate(1-) + 2-oxoglutarate  (intracellular)
   Genes: hisC [BPUM_1993] or MetaCyc_GH6N_3208_MONOMER

4. L-Histidinol-phosphate phosphohydrolase (MNXR2969_i), EC 3.1.3.15
   L-histidinol(1+) + phosphate <=> L-histidinol phosphate(1-) + H2O  (intracellular)
   Genes: hisJ [BPUM_2607] or MetaCyc_GH6N_2665_MONOMER

5. D-erythro-1-(Imidazol-4-yl)glycerol 3-phosphate hydro-lyase (MNXR3090_i), EC 4.2.1.19
   3-(imidazol-4-yl)-2-oxopropyl phosphate(2-) + H2O <=> D-erythro-1-(imidazol-4-yl)glycerol 3-phosphate(2-)  (intracellular)
   Genes: hisB [BPUM_3125] or MetaCyc_GH6N_3207_MONOMER

6. R04558 (MNXR31741_i), EC 2.4.2.-, 4.1.3.-
   H(+) + D-erythro-1-(imidazol-4-yl)glycerol 3-phosphate(2-) + 5-amino-1-(5-phospho-D-ribosyl)imidazole-4-carboxamide(2-) + L-glutamate <=> 5-[(5-phospho-1-deoxy-D-ribulos-1-ylimino)methylamino]-1-(5-phospho-D-ribosyl)imidazole-4-carboxamide + L-glutamine zwitterion  (intracellular)
   Genes: hisF [BPUM_3122] or hisH [BPUM_3124] or MetaCyc_GH6N_3204_MONOMER or MetaCyc_GH6N_3206_MONOMER

7. N-(5'-Phospho-D-ribosylformimino)-5-amino-1- (5''-phospho-D-ribosyl)-4-imidazolecarboxamide ketol-isomerase (MNXR4439_i), EC 5.3.1.16
   1-(5-phospho-D-ribosyl)-5-[(5-phospho-D-ribosylamino)methylideneamino]imidazole-4-carboxamide(4-) <=> 5-[(5-phospho-1-deoxy-D-ribulos-1-ylimino)methylamino]-1-(5-phospho-D-ribosyl)imidazole-4-carboxamide  (intracellular)
   Genes: hisA [BPUM_3123] or MetaCyc_GH6N_3205_MONOMER

8. 1-(5-phospho-D-ribosyl)-AMP 1,6-hydrolase (MNXR4424_i), EC 3.5.4.19
   1-(5-phospho-D-ribosyl)-5-[(5-phospho-D-ribosylamino)methylideneamino]imidazole-4-carboxamide(4-) <=> 1-(5-phosphoribosyl)-5'-AMP + H2O  (intracellular)
   Genes: hisIE [BPUM_3121] or MetaCyc_GH6N_3203_MONOMER

9. S-adenosyl-L-methionine:L-histidine N-methyltransferase (MNXR790_i), EC 2.1.1.-
   H(+) + S-adenosyl-L-homocysteine + N(pros)-methyl-L-histidine <=> L-histidine zwitterion + S-adenosyl-L-methionine  (intracellular)
   Genes: BPUM_RS02685 [BPUM_0497]

10. L-histidinal:NAD+ oxidoreductase (MNXR59227_i), EC 1.1.1.23
   H2O + L-histidinal + NAD(+) <=> 2 H(+) + NADH(2-) + L-histidine zwitterion  (intracellular)
   Genes: hisD [BPUM_3126] or MetaCyc_GH6N_3208_MONOMER

11. Imidazole acetaldehyde:NAD+ oxidoreductase (MNXR3098_i), EC 1.2.1.3
   2 H(+) + NADH(2-) + imidazole-4-acetate <=> imidazole-4-acetaldehyde + H2O + NAD(+)  (intracellular)
   Genes: BPUM_RS08925 [BPUM_1776] or BPUM_RS09335 [BPUM_1857] or MetaCyc_GH6N_1913_MONOMER

12. L-Histidinol:NAD+ oxidoreductase (MNXR58251_i), EC 1.1.1.23
   H(+) + NADH(2-) + L-histidinal <=> L-histidinol(1+) + NAD(+)  (intracellular)
   Genes: hisD [BPUM_3126] or MetaCyc_GH6N_3208_MONOMER

Genes: BPUM_RS08925, BPUM_RS09335, MetaCyc_GH6N_1913_MONOMER, hisG, BPUM_RS15565, MetaCyc_GH6N_3210_MONOMER, MetaCyc_GH6N_3209_MONOMER, hisD, MetaCyc_GH6N_3208_MONOMER, hisJ, MetaCyc_GH6N_2665_MONOMER, hisC, hisB, MetaCyc_GH6N_3207_MONOMER, hisA, MetaCyc_GH6N_3205_MONOMER, hisIE, MetaCyc_GH6N_3203_MONOMER, hisF, hisH, MetaCyc_GH6N_3204_MONOMER, MetaCyc_GH6N_3206_MONOMER, BPUM_RS02685